Fatty acid oxidation in Homo sapiens (part 1 of 3)
Subsystem of Recon4_BRCA (SysBioChalmers/EnzymeConstrained_humanModels), a genome-scale metabolic model of Homo sapiens. It holds 417 reactions and 67 genes.

reaction | equation | compartment | EC | gene rule | PMID
ADRNCRNt: Transport into the Mitochondria (Carnitine) | ocosatetraenoylcarnitine [cytosol] ⇌ ocosatetraenoylcarnitine [mitochondria] | several | - | SLC25A20 | -
ADRNCPT2: Carnitine Transferase | CoA + ocosatetraenoylcarnitine ⇌ (7Z,10Z,13Z,16Z)-docosatetraenoyl-CoA + L-carnitine | mitochondria | 2.3.1.21 | CPT2 | -
FAOXC2242046m: Beta Oxidation of Long Chain Fatty Acid | (7Z,10Z,13Z,16Z)-docosatetraenoyl-CoA + CoA + FAD + H2O + NAD+ → acetyl-CoA + arachidonyl-CoA + FADH2 + H+ + NADH | mitochondria | 4.2.1.74 | ACADM or ACADS | -
RE3006M: Acetyl Coenzyme A C-Acyltransferase | CoA + 3-Oxo-Cis-8-Tetradecenoyl Coenzyme A ⇌ acetyl-CoA + Cis-6-Dodecenoyl Coenzyme A | mitochondria | 2.3.1.16 | HADHA or HADHB or ACAA2 | 10407780, 7775433
RE3624M: Acyl Coenzyme A Oxidase | O2 + Cis-6-Dodecenoyl Coenzyme A → H2O2 + trans,cis-lauro-2,6-dienoyl-CoA | mitochondria | 1.3.3.6 | ACOX1 | 11356164, 7775433
RE1573M: Dodecenoyl Coenzyme A Isomerase | cis,cis-3,6-dodecadienoyl-CoA ⇌ trans,cis-lauro-2,6-dienoyl-CoA | mitochondria | 5.3.3.8 | EHHADH or ECI1 or ECI2 | 10407780
C161CPT22: C161 Transport into the Mitochondria | CoA + hexadecenoylcarnitine(9) ⇌ (2E)-hexadecenoyl-CoA + L-carnitine | mitochondria | 2.3.1.21 | CPT2 | -
r0309: Trans-Hexadec-2-Enoyl Coenzyme A Reductase | NADP+ + palmitoyl-CoA ⇌ (2E)-hexadecenoyl-CoA + H+ + NADPH | mitochondria | 1.3.1.38 | PECR or MECR | 12654921
C181CPT2: Transport of Octadecenoyl Coenzyme A into Mitochondrial Matrix | CoA + octadecenoylcarnitine(5) ⇌ L-carnitine + oleoyl-CoA | mitochondria | 2.3.1.21 | CPT2 | 1528846, 1988962
ELAIDCPT2: Carnitine Transferase | (9E)-octadecenoylcarnitine + CoA ⇌ (2E)-octadecenoyl-CoA + L-carnitine | mitochondria | 2.6.1.1 | CPT2 | -
FAOXC1811601m: Beta Oxidation Fatty Acid | (2E)-octadecenoyl-CoA + 5 CoA + 4 FAD + 5 H2O + 5 NAD+ → 5 acetyl-CoA + 4 FADH2 + 5 H+ + 5 NADH + octanoyl-CoA | mitochondria | 4.2.1.74 | ACADM or ACADS | -
r0633: Trans-Oct-2-Enoyl Coenzyme A Reductase | NADP+ + octanoyl-CoA ⇌ (2E)-octenoyl-CoA + H+ + NADPH | mitochondria | 1.3.1.38 | PECR or MECR | 12654921
r1448: Acyl-CoA Oxidase | octanoyl-CoA + ubiquinone → (2E)-octenoyl-CoA + ubiquinol | mitochondria | 1.3.3.6 | ACOX3 or ACOX1 | 17603022, 1774065, 3597357, 6240978, 7876265
FAOXC8C6m: Fatty Acid Beta Oxidation (C8->C6), Mitochondrial | CoA + FAD + H2O + NAD+ + octanoyl-CoA → acetyl-CoA + FADH2 + H+ + hexanoyl-CoA + NADH | mitochondria | - | ACADM or ECHS1 or HADH or ACAA2 | 20195903, 20490924
r0791: Trans-Hex-2-Enoyl Coenzyme A Reductase | (2E)-hexenoyl-CoA + H+ + NADPH ⇌ hexanoyl-CoA + NADP+ | mitochondria | 1.3.1.38 | PECR or MECR | 12654921
r1450: Acyl-CoA Oxidase | hexanoyl-CoA + ubiquinone → (2E)-hexenoyl-CoA + ubiquinol | mitochondria | 1.3.3.6 | ACOX3 or ACOX1 | 17603022, 1774065, 3597357, 6240978, 7876265
FAOXC6C4m: Fatty Acid Beta Oxidation (C6->C4), Mitochondrial | CoA + FAD + H2O + hexanoyl-CoA + NAD+ → acetyl-CoA + butyryl-CoA + FADH2 + H+ + NADH | mitochondria | - | ACADM or ECHS1 or HADH or ACAA2 | 20195903, 20490924
FAOXC4C2m: Fatty Acid Beta Oxidation (C4->C2), Mitochondrial | butyryl-CoA + CoA + FAD + H2O + NAD+ → 2 acetyl-CoA + FADH2 + H+ + NADH | mitochondria | - | ACADS or ECHS1 or HADH or ACAA2 | 20195903, 20490924
HEXCOAACBP: Transport of Hexanoyl Coenzyme A (N-C6:0CoA) from Mitochondria into Cytosol | hexanoyl-CoA [mitochondria] → hexanoyl-CoA [cytosol] | several | - | DBI | 20511713, 11859412, 16908521, 8001684
C60CPT1: Production of Hexanoylcarnitine | hexanoyl-CoA + L-carnitine ⇌ CoA + Hexanoyl Carnitine | cytosol | - | CPT1A or CPT1C or CPT1B | 8214594, 8496747, 8491807
LNELDCCPT2: Carnitine Transferase | (6Z,9Z)-octadecadienoylcarnitine + CoA ⇌ (6Z,9Z)-octadecadienoyl-CoA + L-carnitine | mitochondria | - | CPT2 | -
FAOXC18280m: Beta Oxidation of Fatty Acid | (6Z,9Z)-octadecadienoyl-CoA + 5 CoA + 3 FAD + 5 H2O + 5 NAD+ → 5 acetyl-CoA + 3 FADH2 + 5 H+ + 5 NADH + octanoyl-CoA | mitochondria | 4.2.1.74 | ACADM or ACADS | -
FAOXTC182TC162m: Fatty Acid Beta Oxidation Trans (C18:2->C16:2), Mitochondrial | (6Z,9Z)-octadecadienoyl-CoA + CoA + FAD + H2O + NAD+ → acetyl-CoA + FADH2 + H+ + NADH + Trans7,10-Hexadecadienoyl Coenzyme A | mitochondria | - | ACADVL or HADHA or HADHB | 20195903, 20490924
FAOXTC162TC142m: Fatty Acid Beta Oxidation Trans (C16:2->C14:2), Mitochondrial | CoA + FAD + H2O + NAD+ + Trans7,10-Hexadecadienoyl Coenzyme A → acetyl-CoA + FADH2 + H+ + NADH + Trans5,8Tetradecadienoyl Coenzyme A | mitochondria | - | ACADVL or HADHA or HADHB | 20195903, 20490924
FAOXTC142TC122m: Fatty Acid Beta Oxidation Trans (C14:2->C12:2), Mitochondrial | CoA + FAD + H2O + NAD+ + Trans5,8Tetradecadienoyl Coenzyme A → acetyl-CoA + FADH2 + H+ + NADH + Trans3,6Dodecadienoyl Coenzyme A | mitochondria | - | ACADVL or HADHA or HADHB | 20195903, 20490924
FAOXTC122m: Isomerization Trans (C12:2), Mitochondrial | Trans3,6Dodecadienoyl Coenzyme A → Trans2,6Dodecadienoyl Coenzyme A | mitochondria | - | ECI1 | -
FAOXTC122TC101m: Fatty Acid Beta Oxidation Trans (C12:2->C10:1), Mitochondrial | CoA + H2O + NAD+ + Trans2,6Dodecadienoyl Coenzyme A → acetyl-CoA + H+ + NADH + Trans4Decenoyl Coenzyme A | mitochondria | - | ECHS1 or HADH or ACAA2 | 20195903, 20490924
FAOXTC101TC102m: Fatty Acid Beta Oxidation Trans (C10:1->C10:2), Mitochondrial | FAD + Trans4Decenoyl Coenzyme A → FADH2 + Cis2Trans4Decadienoyl Coenzyme A | mitochondria | - | ACADM | 15337167
FAOXTC102C101m: Fatty Acid Beta Oxidation Trans (C10:2->C10:1), Mitochondrial | H+ + NADPH + Cis2Trans4Decadienoyl Coenzyme A → NADP+ + trans-3-decenoyl-CoA | mitochondria | - | DECR1 | 7818482
FAOXC101m: Isomerization (C10:1), Mitochondrial | trans-3-decenoyl-CoA → (2E)-decenoyl-CoA | mitochondria | - | ECI1 | -
r0735: Trans-Dec-2-Enoyl Coenzyme A Reductase | decanoyl-CoA + NADP+ ⇌ (2E)-decenoyl-CoA + H+ + NADPH | mitochondria | 1.3.1.38 | PECR or MECR | 12654921
FAOXC101C8m: Fatty Acid Beta Oxidation (C10:1->C8), Mitochondrial | (2E)-decenoyl-CoA + CoA + H2O + NAD+ → acetyl-CoA + H+ + NADH + octanoyl-CoA | mitochondria | - | ECHS1 or HADH or ACAA2 | 20195903, 20490924
THEXDDm: Hydrolysis of Trans7, 10-Hexadecadienoylcoa to 7Z, 10Z-Hexadecadienoic Acid | H2O + Trans7,10-Hexadecadienoyl Coenzyme A → CoA + H+ + 7Z,10Z-Hexadecadienoic Acid | mitochondria | 3.1.2.2 | ACOT7 or ACOT8 or ACOT2 or ACOT13 | 11755680
LNLNCACPT2: Carnitine Transferase | CoA + Alpha-Linolenyl Carnitine ⇌ L-carnitine + linolenoyl-CoA | mitochondria | - | CPT2 | -
RTOTAL2CRNCPT2: R Group Transport into the Mitochondria | CoA + R Total 2 Carnitine ⇌ L-carnitine + R Total 2 Coenzyme A | mitochondria | 1.7.14.1 | CPT2 | 11274214, 1528846, 1988962
RTOTAL3CRNCPT2: R Group Transport into the Mitochondria | CoA + R Total 3 Carnitine ⇌ L-carnitine + R Total 3 Coenzyme A | mitochondria | 5.1.3.1 | CPT2 | 11274214, 1528846, 1988962
RTOTALCRNCPT2: R Group Transport into the Mitochondria | CoA + R Total Carnitine ⇌ L-carnitine + R Total Coenzyme A | mitochondria | - | CPT2 | 11274214, 1528846, 1988962
STRDNCCPT2: Carnitine Transferase | (6Z,9Z,12Z,15Z)-octadecatetraenoylcarnitine + CoA ⇌ (6Z,9Z,12Z,15Z)-octadecatetraenoyl-CoA + L-carnitine | mitochondria | 2.4.99.7 | CPT2 | -
FAOXC18480m: Beta Oxidation of Fatty Acid | (6Z,9Z,12Z,15Z)-octadecatetraenoyl-CoA + 5 CoA + FAD + 5 H2O + 5 NAD+ → 5 acetyl-CoA + FADH2 + 5 H+ + 5 NADH + octanoyl-CoA | mitochondria | 4.2.1.74 | ACADM or ACADS | -
FAOXC184C164m: Fatty Acid Beta Oxidation (C18:4->C16:4), Mitochondrial | (6Z,9Z,12Z,15Z)-octadecatetraenoyl-CoA + CoA + FAD + H2O + NAD+ → acetyl-CoA + FADH2 + H+ + NADH + 4,7,10,13-Hexadecatetraenoyl Coenzyme A | mitochondria | - | ACADVL or HADHA or HADHB | 20195903, 20490924
FAOXC164C165m: Fatty Acid Beta Oxidation (C16:4->C16:5), Mitochondrial | FAD + 4,7,10,13-Hexadecatetraenoyl Coenzyme A → FADH2 + 2,4,7,10,13-Hexadecapentaenoyl Coenzyme A | mitochondria | - | ACADVL | -
FAOXC165C164m: Fatty Acid Beta Oxidation (C16:5->C16:4), Mitochondrial | H+ + NADPH + 2,4,7,10,13-Hexadecapentaenoyl Coenzyme A → NADP+ + 3,7,10,13-Hexadecatetraenoyl Coenzyme A | mitochondria | - | DECR1 | 7818482
FAOXC164m: Isomerization (C16:4), Mitochondrial | 3,7,10,13-Hexadecatetraenoyl Coenzyme A → 2,7,10,13-Hexadecatetraenoyl Coenzyme A | mitochondria | - | ECI1 | -
FAOXC164C143m: Fatty Acid Beta Oxidation (C16:4->C14:3), Mitochondrial | CoA + H2O + NAD+ + 2,7,10,13-Hexadecatetraenoyl Coenzyme A → acetyl-CoA + H+ + NADH + 5,8,11-Tetradecatrienoyl Coenzyme A | mitochondria | - | HADHA or HADHB | 20195903, 20490924
FAOXC143C123m: Fatty Acid Beta Oxidation (C14:3->C12:3), Mitochondrial | CoA + FAD + H2O + NAD+ + 5,8,11-Tetradecatrienoyl Coenzyme A → acetyl-CoA + FADH2 + H+ + NADH + 3,6,9-Dodecatrienoyl Coenzyme A | mitochondria | - | ACADVL or HADHA or HADHB | 20195903, 20490924
FAOXC123m: Isomerization (C12:3), Mitochondrial | 3,6,9-Dodecatrienoyl Coenzyme A → 2,6,9-Dodecatrienoyl Coenzyme A | mitochondria | - | ECI1 | -
FAOXC123C102m: Fatty Acid Beta Oxidation (C12:3->C10:2), Mitochondrial | CoA + H2O + NAD+ + 2,6,9-Dodecatrienoyl Coenzyme A → acetyl-CoA + H+ + NADH + 4,7-Decadienoyl Coenzyme A | mitochondria | - | ECHS1 or HADH or ACAA2 | 20195903, 20490924
FAOXC102C103m: Fatty Acid Beta Oxidation (C10:2->C10:3), Mitochondrial | FAD + 4,7-Decadienoyl Coenzyme A → FADH2 + 2,4,7-Decatrienoyl Coenzyme A | mitochondria | - | ACADM | 15337167
FAOXC103C102m: Fatty Acid Beta Oxidation (C10:3->C10:2), Mitochondrial | H+ + NADPH + 2,4,7-Decatrienoyl Coenzyme A → NADP+ + 3,7-Decadienoyl Coenzyme A | mitochondria | - | DECR1 | 7818482
FAOXC102m: Isomerization (C10:2), Mitochondrial | 3,7-Decadienoyl Coenzyme A → 2,7-Decadienoyl Coenzyme A | mitochondria | - | ECI1 | -
FAOXC102C81m: Fatty Acid Beta Oxidation (C10:2->C8:1), Mitochondrial | CoA + H2O + NAD+ + 2,7-Decadienoyl Coenzyme A → acetyl-CoA + H+ + NADH + 5-Octenoyl Coenzyme A | mitochondria | - | ECHS1 or HADH or ACAA2 | 20195903, 20490924
FAOXC81C61m: Fatty Acid Beta Oxidation (C8:1->C6:1), Mitochondrial | CoA + FAD + H2O + NAD+ + 5-Octenoyl Coenzyme A → acetyl-CoA + FADH2 + H+ + NADH + 3-Hexenoyl Coenzyme A | mitochondria | - | ACADM or ECHS1 or HADH or ACAA2 | 20195903, 20490924
FAOXC61m: Isomerization (C6:1), Mitochondrial | 3-Hexenoyl Coenzyme A → (2E)-hexenoyl-CoA | mitochondria | - | ECI1 | -
TETPENT3CPT2: Carnitine Transferase | CoA + (9Z,12Z,15Z,18Z,21Z)-tetracosapentaenoylcarnitine ⇌ L-carnitine + (9Z,12Z,15Z,18Z,21Z)-tetracosapentaenoyl-CoA | mitochondria | - | CPT2 | -
TETPENT6CPT2: Carnitine Transferase | CoA + (6Z,9Z,12Z,15Z,18Z)-tetracosapentaenoylcarnitine ⇌ L-carnitine + (6Z,9Z,12Z,15Z,18Z)-tetracosapentaenoyl-CoA | mitochondria | - | CPT2 | -
TETTET6CPT2: Carnitine Transferase | CoA + (9Z,12Z,15Z,18Z)-tetracosatetraenoylcarnitine ⇌ L-carnitine + (9Z,12Z,15Z,18Z)-tetracosatetraenoyl-CoA | mitochondria | 3.6.1.15 | CPT2 | -
TTDCPT2: Carnitine Transferase | CoA + tetradecenoylcarnitine(5) ⇌ L-carnitine + myristoyl-CoA | mitochondria | - | CPT2 | -
r0446: Palmitoyl Coenzyme A:L-Carnitine O-Palmitoyltransferase | L-carnitine + palmitoleoyl-CoA ⇌ CoA + palmitoleoyl-carnitine | mitochondria | 2.3.1.21 | CPT1A or CPT2 | 1735445, 1988962, 2355017, 6361812, 7892212
C161CRNt: C161 Transport into the Mitochondria | palmitoleoyl-carnitine [cytosol] ⇌ palmitoleoyl-carnitine [mitochondria] | several | 2.3.1.21 | SLC25A20 | -
OCD11CRNCPT2: Transport of 11-Octadecenoyl Carnitine into the Mitochondrial Matrix | CoA + 11-Octadecenoyl Carnitine ⇌ L-carnitine + 11-Octadecenoyl Coenzyme A | mitochondria | - | CPT2 | -
OCTDECCPT2: Transport of Octadecenoyl Coenzyme A into Mitochondrial Matrix | CoA + Octadecenoyl Carnitine (Hypothetical, Position Of Double Bond Unknown) ⇌ L-carnitine + Octadecenoyl Coenzyme A | mitochondria | - | CPT2 | -
FAOXC181C181OHm: Fatty Acid Beta Oxidation (C18:1->C18:1Oh), Mitochondrial | FAD + H2O + Octadecenoyl Coenzyme A → FADH2 + 3-Hydroxyoctadecenoyl Coenzyme A | mitochondria | - | ACADVL or HADHA | 9510849
HOCTDACBP: Transport of 3-Hydroxyoctadecenoylcoa from Mitochondria into the Cytosol | 3-Hydroxyoctadecenoyl Coenzyme A [mitochondria] ⇌ 3-Hydroxyoctadecenoyl Coenzyme A [cytosol] | several | - | DBI | 20511713, 11859412, 16908521, 8001684
C181OHc: Production of 3-Hydroxyoctadecenoylcarnitinec | L-carnitine + 3-Hydroxyoctadecenoyl Coenzyme A ⇌ CoA + 3-Hydroxy-Octadecenoyl Carnitine | cytosol | - | CPT1A or CPT1C or CPT1B | -
FAOXC1811602m: Beta Oxidation Fatty Acid | 5 CoA + 4 FAD + 5 H2O + 5 NAD+ + 11-Octadecenoyl Coenzyme A → 5 acetyl-CoA + 4 FADH2 + 5 H+ + 5 NADH + octanoyl-CoA | mitochondria | 4.2.1.74 | ACADM or ACADS | -
FAOXC181C161m: Fatty Acid Beta Oxidation (C18:1->C16:1), Mitochondrial | CoA + FAD + H2O + NAD+ + 11-Octadecenoyl Coenzyme A → acetyl-CoA + FADH2 + H+ + NADH + palmitoleoyl-CoA | mitochondria | - | ACADVL or HADHA or HADHB | 20195903, 20490924
FAOXC161C141m: Fatty Acid Beta Oxidation (C16:1->C14:1), Mitochondrial | CoA + FAD + H2O + NAD+ + palmitoleoyl-CoA → acetyl-CoA + FADH2 + H+ + NADH + 7-Tetradecenoyl Coenzyme A | mitochondria | - | ACADVL or HADHA or HADHB | 20195903, 20490924
FAOXC141C141OHm: Fatty Acid Beta Oxidation (C14:1->C14:1Oh), Mitochondrial | FAD + H2O + 7-Tetradecenoyl Coenzyme A → FADH2 + 3-Hydroxy Tetradecenoyl-7 Coenzyme A | mitochondria | - | ACADVL or HADHA | 21281499
C141ACBP: Transport of 3-Hydroxytetradecenoyl Coenzyme A from Mitochondria into Cytosol | 3-Hydroxy Tetradecenoyl-7 Coenzyme A [mitochondria] ⇌ 3-Hydroxy Tetradecenoyl-7 Coenzyme A [cytosol] | several | - | DBI | 20511713, 11859412, 16908521, 8001684
C141OHc: Production of 3-Hydroxytetradecenoyl Carnitine | L-carnitine + 3-Hydroxy Tetradecenoyl-7 Coenzyme A ⇌ CoA + 3-Hydroxy Tetradecenoyl-7-Carnitine | cytosol | - | CPT1A or CPT1C or CPT1B | 21281499
FAOXC161C161OHm: Production of 3-Hydroxyhexadecenoylcoa | FAD + H2O + palmitoleoyl-CoA → FADH2 + 3-Hydroxyhexadecenoyl Coenzyme A | mitochondria | - | ACADVL or HADHA | 9510849
HDECEACBP: Transport of 3-Hydroxyhexadecenoylcoa from Mitochondria into the Cytosol | 3-Hydroxyhexadecenoyl Coenzyme A [mitochondria] ⇌ 3-Hydroxyhexadecenoyl Coenzyme A [cytosol] | several | - | DBI | 20511713, 11859412, 16908521, 8001684
C161OHc: Production of 3-Hydroxyhexadecenoylcarnitine | L-carnitine + 3-Hydroxyhexadecenoyl Coenzyme A ⇌ CoA + 3-Hydroxyhexadecenoylcarnitine | cytosol | - | CPT1A or CPT1C or CPT1B | -
FAOXC140: Beta Oxidation of Long Chain Fatty Acid | 6 CoA + 6 FAD + 6 H2O + myristoyl-CoA + 6 NAD+ → 7 acetyl-CoA + 6 FADH2 + 6 H+ + 6 NADH | mitochondria | 1.3.99.3 | ACADM or ACADS | 2565344
r0652: Trans-Tetradec-2-Enoyl Coenzyme A Reductase | myristoyl-CoA + NADP+ ⇌ (2E)-tetradecenoyl-CoA + H+ + NADPH | mitochondria | 1.3.1.38 | PECR or MECR | 12654921
r1449: Acyl-CoA Oxidase | myristoyl-CoA + ubiquinone → (2E)-tetradecenoyl-CoA + ubiquinol | mitochondria | 1.3.3.6 | ACOX3 or ACOX1 | 17603022, 1774065, 3597357, 6240978, 7876265
FAOXC14C12m: Fatty Acid Beta Oxidation (C14->C12), Mitochondrial | CoA + FAD + H2O + myristoyl-CoA + NAD+ → acetyl-CoA + FADH2 + H+ + lauroyl-CoA + NADH | mitochondria | - | ACADVL or HADHA or HADHB | 20195903, 20490924
r0638: Trans-Dodec-2-Enoyl Coenzyme A Reductase | lauroyl-CoA + NADP+ ⇌ (2E)-dodecenoyl-CoA + H+ + NADPH | mitochondria | 1.3.1.38 | PECR or MECR | 12654921
r1447: Acyl-CoA Oxidase | lauroyl-CoA + ubiquinone → (2E)-dodecenoyl-CoA + ubiquinol | mitochondria | 1.3.3.6 | ACOX3 or ACOX1 | 17603022, 1774065, 3597357, 6240978, 7876265
FAOXC12C10m: Fatty Acid Beta Oxidation (C12->C10), Mitochondrial | CoA + FAD + H2O + lauroyl-CoA + NAD+ → acetyl-CoA + decanoyl-CoA + FADH2 + H+ + NADH | mitochondria | - | ACADM or ECHS1 or HADH or ACAA2 | 20195903, 20490924
r1451: Acyl-CoA Oxidase | decanoyl-CoA + ubiquinone → (2E)-decenoyl-CoA + ubiquinol | mitochondria | 1.3.3.6 | ACOX3 or ACOX1 | 17603022, 1774065, 3597357, 6240978, 7876265
FAOXC10C10OHm: Fatty Acid Beta Oxidation (C10->Ohc10), Mitochondrial | decanoyl-CoA + FAD + H2O → (S)-hydroxydecanoyl-CoA + FADH2 | mitochondria | - | ACADM or ECHS1 | 1730577, 1912723, 7318031
HDCACBP: Transport of (S)-3-Hydroxydecanoyl Coenzyme A from Mitochondria into the Cytosol | (S)-hydroxydecanoyl-CoA [mitochondria] ⇌ (S)-hydroxydecanoyl-CoA [cytosol] | several | - | DBI | 20511713, 11859412, 16908521, 8001684
C10OHc: Production of 3-Ohdecanoylcarnitinec | L-carnitine + (S)-hydroxydecanoyl-CoA ⇌ CoA + 3-Hydroxydecanoylcarnitine | cytosol | - | CPT1A or CPT1C or CPT1B | -
FAOXC10C8m: Fatty Acid Beta Oxidation (C10->C8), Mitochondrial | CoA + decanoyl-CoA + FAD + H2O + NAD+ → acetyl-CoA + FADH2 + H+ + NADH + octanoyl-CoA | mitochondria | - | ACADM or ECHS1 or HADH or ACAA2 | 20195903, 20490924
FAOXC12C12OHm: Fatty Acid Beta Oxidation (C12->Ohc12), Mitochondrial | FAD + H2O + lauroyl-CoA → (S)-3-hydroxydodecanoyl-CoA + FADH2 | mitochondria | - | ACADM or ECHS1 | 1730577
HDDACBP: Transport of (S)-3-Hydroxydodecanoyl Coenzyme A from Mitochondria into the Cytosol | (S)-3-hydroxydodecanoyl-CoA [mitochondria] ⇌ (S)-3-hydroxydodecanoyl-CoA [cytosol] | several | - | DBI | 20511713, 11859412, 16908521, 8001684
C12OHc: Production of 3-Ohdodecanoylcarnitinec | L-carnitine + (S)-3-hydroxydodecanoyl-CoA ⇌ CoA + 3-Hydroxydodecanoylcarnitine | cytosol | - | CPT1A or CPT1C or CPT1B | -
FAOXC14C14OHm: Fatty Acid Beta Oxidation (C14->C14Oh), Mitochondrial | FAD + H2O + myristoyl-CoA → (S)-3-hydroxytetradecanoyl-CoA + FADH2 | mitochondria | - | ACADVL or HADHA | 11427448
HTDCACBP: Transport of (S)-3-Hydroxytetradecanoyl Coenzyme A from Mitochondria into the Cytosol | (S)-3-hydroxytetradecanoyl-CoA [mitochondria] ⇌ (S)-3-hydroxytetradecanoyl-CoA [cytosol] | several | - | DBI | 20511713, 11859412, 16908521, 8001684
C14OHc: Production of 3-Hydroxytetradecanoylcarnitine | L-carnitine + (S)-3-hydroxytetradecanoyl-CoA ⇌ CoA + 3-Hydroxy-Tetradecanoyl Carnitine | cytosol | - | CPT1A or CPT1C or CPT1B | -
FAOXC183803m: Beta Oxidation of Fatty Acid | 5 CoA + 2 FAD + 5 H2O + linolenoyl-CoA + 5 NAD+ → 5 acetyl-CoA + 2 FADH2 + 5 H+ + 5 NADH + octanoyl-CoA | mitochondria | 4.2.1.74 | ACADM or ACADS | -
FAOXC183C163m: Fatty Acid Beta Oxidation (C18:3->C16:3), Mitochondrial | CoA + FAD + H2O + linolenoyl-CoA + NAD+ → acetyl-CoA + FADH2 + H+ + NADH + 7,10,13-Hexadecatrienoyl Coenzyme A | mitochondria | - | ACADVL or HADHA or HADHB | 20195903, 20490924
FAOXC163C143m: Fatty Acid Beta Oxidation (C16:3->C14:3), Mitochondrial | CoA + FAD + H2O + NAD+ + 7,10,13-Hexadecatrienoyl Coenzyme A → acetyl-CoA + FADH2 + H+ + NADH + 5,8,11-Tetradecatrienoyl Coenzyme A | mitochondria | - | ACADVL or HADHA or HADHB | 20195903, 20490924
HEXDTRm: Hydrolysis of 7, 10, 13-Hexadecatrienoylcoa to 7, 10, 13-Hexadecatrienoic Acid | H2O + 7,10,13-Hexadecatrienoyl Coenzyme A → CoA + H+ + (Z,Z,Z)-7,10,13-Hexadecatrienoic Acid | mitochondria | 3.1.2.2 | ACOT7 or ACOT8 or ACOT2 or ACOT13 | 11755680
FAOXC1811603m: Beta Oxidation Fatty Acid | 5 CoA + 4 FAD + 5 H2O + 5 NAD+ + oleoyl-CoA → 5 acetyl-CoA + 4 FADH2 + 5 H+ + 5 NADH + octanoyl-CoA | mitochondria | 4.2.1.74 | ACADM or ACADS | -
ALDD21: Aldehyde Dehydrogenase (Pristanal, NAD) | H2O + NAD+ + 2(S)-pristanal → 2 H+ + NADH + pristanic acid | cytosol | - | ALDH3A2 | 11591435, 8528251
FACOAL191: Fatty-Acid- Coenzyme A Ligase | ATP + CoA + pristanic acid → AMP + PPi + Pristanoyl Coenzyme A | cytosol | 6.2.1.3 | SLC27A2 | 11591435
ARACHCRNt: Transport into the Mitochondria (Carnitine) | eicosanoylcarnitine [cytosol] ⇌ eicosanoylcarnitine [mitochondria] | several | - | SLC25A20 | -
C160CRNt: C160 Transport into the Mitochondria | L-palmitoylcarnitine [cytosol] ⇌ L-palmitoylcarnitine [mitochondria] | several | - | SLC25A20 | 14598172
C180CRNt: C180 Transport into the Mitochondria | stearoylcarnitine [cytosol] ⇌ stearoylcarnitine [mitochondria] | several | - | SLC25A20 | 14598172
C181CPT1: Transport of Octadecenoyl Coenzyme A into Mitochondrial Matrix | L-carnitine + oleoyl-CoA ⇌ CoA + octadecenoylcarnitine(5) | cytosol | 2.3.1.21 | CPT1A or CPT1C or CPT1B | 1988962
C181CRNt: C181 Transport into the Mitochondria | octadecenoylcarnitine(5) [cytosol] ⇌ octadecenoylcarnitine(5) [mitochondria] | several | 2.3.1.21 | SLC25A20 | 14598172
C204CRNt: Arachidonic Acid Transport into the Mitochondria | arachidonyl-carnitine [cytosol] ⇌ arachidonyl-carnitine [mitochondria] | several | - | SLC25A20 | 14598172
CLPNDCRNt: Transport into the Mitochondria (Carnitine) | (7Z,10Z,13Z,16Z,19Z)-docosapentaenoylcarnitine [cytosol] ⇌ (7Z,10Z,13Z,16Z,19Z)-docosapentaenoylcarnitine [mitochondria] | several | - | SLC25A20 | -
DCSPTN1CRNt: Transport into the Mitochondria (Carnitine) | (4Z,7Z,10Z,13Z,16Z)-docosapentaenoylcarnitine [cytosol] ⇌ (4Z,7Z,10Z,13Z,16Z)-docosapentaenoylcarnitine [mitochondria] | several | 3.5.4.12 | SLC25A20 | -
DLNLCGCPT1: Carnitine O-Palmitoyltransferase | dihomo-gamma-linolenoyl-CoA + L-carnitine ⇌ CoA + eicosatrienoylcarnitine | cytosol | 2.3.1.21 | CPT1A or CPT1C or CPT1B | -
DLNLCGCRNt: Transport into the Mitochondria (Carnitine) | eicosatrienoylcarnitine [cytosol] ⇌ eicosatrienoylcarnitine [mitochondria] | several | - | SLC25A20 | -
EICOSTETCRNt: Transport of 8Z,11Z,14Z,17Z-Eicosatetraenoylcarnitine, Mitochondrial | (8Z,11Z,14Z,17Z)-eicosatetraenoylcarnitine [cytosol] ⇌ (8Z,11Z,14Z,17Z)-eicosatetraenoylcarnitine [mitochondria] | several | - | SLC25A20 | -
FA120ACPH: Fatty-Acyl-Acp Hydrolase | dodecanoyl-[ACP] + H2O ⇌ [ACP] + H+ + lauric acid | cytosol | 3.1.2.14 | OLAH | 9159116
FA140ACPH: Fatty-Acyl-Acp Hydrolase | H2O + tetradecanoyl-[ACP] ⇌ [ACP] + H+ + myristic acid | cytosol | 3.1.2.14 | OLAH | 9159116
FACOAL1813: Fatty-Acid- Coenzyme A Ligase | ATP + CoA + elaidate ⇌ (2E)-octadecenoyl-CoA + AMP + PPi | cytosol | 6.2.1.3 | ACSL1 | 15292367
ELAIDCPT1: Carnitine O-Palmitoyltransferase | (2E)-octadecenoyl-CoA + L-carnitine ⇌ (9E)-octadecenoylcarnitine + CoA | cytosol | 2.3.1.21 | CPT1A or CPT1C or CPT1B | -
ELAIDCRNt: Transport of (9E)-Octadecenoylcarnitine, Mitochondrial | (9E)-octadecenoylcarnitine [cytosol] ⇌ (9E)-octadecenoylcarnitine [mitochondria] | several | 2.3.1.21 | SLC25A20 | -
FACOAL1832: Fatty-Acid- Coenzyme A Ligase | ATP + CoA + linolenate ⇌ AMP + linolenoyl-CoA + PPi | cytosol | 6.2.1.3 | ACSL1 | 15292367
LNLNCACPT1: Carnitine O-Palmitoyltransferase | L-carnitine + linolenoyl-CoA ⇌ CoA + Alpha-Linolenyl Carnitine | cytosol | 2.3.1.21 | CPT1A or CPT1C or CPT1B | -
LNLNCACRNt: Transport into the Mitochondria (Carnitine) | Alpha-Linolenyl Carnitine [cytosol] ⇌ Alpha-Linolenyl Carnitine [mitochondria] | several | - | SLC25A20 | -
FACOAL206: Fatty-Acid- Coenzyme A Ligase | ATP + CoA + Phytanate ⇌ AMP + phytanoyl-CoA + PPi | cytosol | 6.2.1.3 | SLC27A2 | -
FACOAL260: Fatty-Acid- Coenzyme A Ligase (N-C26:0) | ATP + cerotic acid + CoA ⇌ AMP + hexacosanoyl-CoA + PPi | cytosol | 6.2.1.3 | ACSL1 | 15292367
HEXCCPT1: Carnitine O-Palmitoyltransferase | hexacosanoyl-CoA + L-carnitine ⇌ CoA + hexacosanoylcarnitine | cytosol | 2.3.1.21 | CPT1A or CPT1C or CPT1B | -
FACOAL40im: Fatty-Acid- Coenzyme A Ligase (Butanoate), Mitochondrial | ATP + CoA + butyrate → AMP + butyryl-CoA + PPi | mitochondria | 6.2.1.2 | ACSM1 | 11470804, 3297476
FAOXC170m: Beta Oxidation of Long Chain Fatty Acid (Odd Chain) | 7 CoA + 7 FAD + 7 H2O + heptadecanoyl-CoA + 7 NAD+ → 7 acetyl-CoA + 7 FADH2 + 7 H+ + 7 NADH + propanoyl-CoA | mitochondria | 1.3.99.3 | ACADM | 2565344
FAOXC182806m: Beta Oxidation of Fatty Acid | 5 CoA + 3 FAD + 5 H2O + linoleoyl-CoA + 5 NAD+ → 5 acetyl-CoA + 3 FADH2 + 5 H+ + 5 NADH + octanoyl-CoA | mitochondria | 4.2.1.74 | ACADM or ACADS | -
FAOXC200180m: Beta Oxidation of Long Chain Fatty Acid | CoA + eicosanoyl-CoA + FAD + H2O + NAD+ → acetyl-CoA + FADH2 + H+ + NADH + stearoyl-CoA | mitochondria | 4.2.1.74 | ACADM or ACADS | -
FAOXC180: Beta Oxidation of Long Chain Fatty Acid | CoA + FAD + H2O + NAD+ + stearoyl-CoA → acetyl-CoA + FADH2 + H+ + NADH + palmitoyl-CoA | mitochondria | 1.3.99.3 | ACADM or ACADS | 2565344, 3035565
FAOXC160: Beta Oxidation of Long Chain Fatty Acid | 7 CoA + 7 FAD + 7 H2O + 7 NAD+ + palmitoyl-CoA → 8 acetyl-CoA + 7 FADH2 + 7 H+ + 7 NADH | mitochondria | 1.3.99.3 | ACADM or ACADS | 2565344, 3035565
r0310: Palmitoyl Coenzyme A:Oxygen 2-Oxidoreductase | palmitoyl-CoA + ubiquinone → (2E)-hexadecenoyl-CoA + ubiquinol | mitochondria | 1.3.99.3 | ACADVL or ACOX3 or ACADL or ACADM or ACOX1 | 17603022, 1774065, 3597357, 6240978, 7876265
FAOXC16C14m: Fatty Acid Beta Oxidation (C16->C14), Mitochondrial | CoA + FAD + H2O + NAD+ + palmitoyl-CoA → acetyl-CoA + FADH2 + H+ + myristoyl-CoA + NADH | mitochondria | - | ACADVL or HADHA or HADHB | 20195903, 20490924
FAOXC16C16OHm: Fatty Acid Beta Oxidation (C16->C16Oh), Mitochondrial | FAD + H2O + palmitoyl-CoA → FADH2 + 3-Hydroxyhexadecanoyl Coenzyme A | mitochondria | - | ACADVL or HADHA | 9510849
HDECAACBP: Transport of 3-Hydroxyhexadecanoylcoa from Mitochondria into the Cytosol | 3-Hydroxyhexadecanoyl Coenzyme A [mitochondria] ⇌ 3-Hydroxyhexadecanoyl Coenzyme A [cytosol] | several | - | DBI | 20511713, 11859412, 16908521, 8001684
C16OHc: Production of 3-Hydroxyhexadecanoylcarnitinec | L-carnitine + 3-Hydroxyhexadecanoyl Coenzyme A ⇌ CoA + 3-Hydroxyhexadecanoylcarnitine | cytosol | - | CPT1A or CPT1C or CPT1B | -
FAOXC18C18OHm: Fatty Acid Beta Oxidation (C18->C18Oh), Mitochondrial | FAD + H2O + stearoyl-CoA → FADH2 + (S)-3-Hydroxyoctadecanoyl Coenzyme A | mitochondria | - | ACADVL or HADHA | 11751554
HOCDACBP: Transport of (S)-3-Hydroxyoctadecanoyl Coenzyme A from Mitochondria into the Cytosol | (S)-3-Hydroxyoctadecanoyl Coenzyme A [mitochondria] ⇌ (S)-3-Hydroxyoctadecanoyl Coenzyme A [cytosol] | several | - | DBI | 20511713, 11859412, 16908521, 8001684
C18OHc: Production of 3-Hydroxyoctadecanoylcarnitine | L-carnitine + (S)-3-Hydroxyoctadecanoyl Coenzyme A ⇌ CoA + 3-Hydroxyoctadecanoyl Carnitine | cytosol | - | CPT1A or CPT1C or CPT1B | 7977144
FAOXC2031836m: Beta Oxidation of Fatty Acid | CoA + dihomo-gamma-linolenoyl-CoA + FAD + H2O + NAD+ → acetyl-CoA + FADH2 + gamma-linolenoyl-CoA + H+ + NADH | mitochondria | 4.2.1.74 | ACADM or ACADS | -
FAOXC183806m: Beta Oxidation of Fatty Acid | 5 CoA + gamma-linolenoyl-CoA + 5 H2O + 5 NAD+ + 2 O2 → 5 acetyl-CoA + 5 H+ + 2 H2O2 + 5 NADH + octanoyl-CoA | mitochondria | 4.2.1.74 | ACADM or ACADS | -
FAOXC183C163Gm: Fatty Acid Beta Oxidation (C18:3->C16:3), Mitochondrial | CoA + FAD + gamma-linolenoyl-CoA + H2O + NAD+ → acetyl-CoA + FADH2 + H+ + NADH + 4,7,10-Hexadecatrienoyl Coenzyme A | mitochondria | - | ACADVL or HADHA or HADHB | 20195903, 20490924
FAOXC163C164Gm: Fatty Acid Beta Oxidation (C16:3->C16:4), Mitochondrial | FAD + 4,7,10-Hexadecatrienoyl Coenzyme A → FADH2 + 2,4,7,10-Hexadecatetraenoyl Coenzyme A | mitochondria | - | ACADVL | -
FAOXC164GC163m: Fatty Acid Beta Oxidation (C16:4->C16:3), Mitochondrial | H+ + NADPH + 2,4,7,10-Hexadecatetraenoyl Coenzyme A → NADP+ + 3,7,10-Hexadecatrienoyl Coenzyme A | mitochondria | - | DECR1 | 7818482
FAOXC163Gm: Isomerization (C16:3), Mitochondrial | 3,7,10-Hexadecatrienoyl Coenzyme A → 2,7,10-Hexadecatrienoyl Coenzyme A | mitochondria | - | ECI1 | -
FAOXC163GC142m: Fatty Acid Beta Oxidation (C16:3->C14:2), Mitochondrial | CoA + H2O + NAD+ + 2,7,10-Hexadecatrienoyl Coenzyme A → acetyl-CoA + H+ + NADH + 5,8-Tetradecadienoyl Coenzyme A | mitochondria | - | HADHA or HADHB | 20195903, 20490924
FAOXC142C122m: Fatty Acid Beta Oxidation (C14:2->C12:2), Mitochondrial | CoA + FAD + H2O + NAD+ + 5,8-Tetradecadienoyl Coenzyme A → acetyl-CoA + FADH2 + H+ + NADH + 3,6-Dodecadienoyl Coenzyme A | mitochondria | - | ACADVL or HADHA or HADHB | 20195903, 20490924